Retinol metabolism in Thermobifida fusca (strain YX)
Subsystem of Path2Models BMID000000141167, a genome-scale metabolic model of Thermobifida fusca (strain YX). It holds 3 reactions and 4 genes.
The model assigns no subsystems; reactions are grouped by the KEGG pathway of their KEGG reaction, so a group may be only a fragment of its pathway. Arrows are two-way because the pipeline did not curate directions.

1. retinol:NAD+ oxidoreductase, EC 1.1.1.1, 1.1.1.105
   H(+) + NADH(2-) + retinal <=> all-trans-retinol + NAD(+)  (intracellular)
   Genes: TFU_RS06330 or TFU_RS07370 or TFU_RS13790

2. retinol: NADP+ oxidoreductase, EC 1.1.1.-, 1.1.1.105, 1.1.1.300
   H(+) + retinal + NADPH <=> all-trans-retinol + NADP(+)  (intracellular)
   Genes: TFU_RS06330 or TFU_RS07370 or TFU_RS13790

3. retinyl-palmitate palmitohydrolase, EC 3.1.1.-, 3.1.1.1, 3.1.1.13, 3.1.1.21, 3.1.1.3, 3.1.1.64
   H2O + all-trans-retinyl palmitate <=> H(+) + palmitate + all-trans-retinol  (intracellular)
   Genes: MetaCyc_GI42_2455_MONOMER

Genes: TFU_RS06330, TFU_RS07370, TFU_RS13790, MetaCyc_GI42_2455_MONOMER